communityA_717962_3_modelXA_1000569_4_model (LuisSoares/MMinte): Reactions with no subsystem (part 5 of 12)
Organism: Pseudocoprococcus catus GD/7
1990 reactions and 1418 genes.

- S Adenosyl L methionine + Zymosterol <-> S Adenosyl homocysteine + H + Fecosterol in the cytosol_0. S Adenosyl L methionine zymosterol C methyltransferase, encoded by RefSeq.717962.3.FP929038.CDS.2525437.2526285.rev or (fig|717962.3.peg.2393).
- S Adenosyl L methionine + Precorrin 1 <-> S Adenosyl homocysteine + Precorrin 2 in the cytosol_0. S adenosyl L methionine precorrin 1 C methyltransferase, encoded by fig|717962.3.peg.3149.
- S Adenosyl L methionine + trans Aconitate <-> S Adenosyl homocysteine + E 3 Methoxycarbonylpent 2 enedioate in the cytosol_0. S adenosyl L methionine E prop 1 ene 1 2 3 tricarboxylate 2 O methyltransferase, encoded by RefSeq_._717962_._3_._FP929038_._CDS_._2665062_._2665841_._rev.
- NAD + Precorrin 2 -> NADH + 2 H + Sirohydrochlorin in the cytosol_0. S Adenosyl L methionine uroporphyrin III C methyltransferase, encoded by unknown gene.
- Co2 + Sirohydrochlorin <-> 2 H + Cobalt precorrin 2 in the cytosol_0. sirohydrochlorin cobalt lyase, encoded by (fig|717962.3.peg.831) or (fig|717962.3.peg.1949).
- 2 H + Siroheme <-> Sirohydrochlorin + Fe2 in the cytosol_0. S Adenosyl L methionine uroporphyrin III C methyltransferase, encoded by fig|717962.3.peg.3149.
- O2 + 2 Octaprenyl 6 methoxyphenol -> H2O + 2 Octaprenyl 6 methoxy 1 4 benzoquinone in the cytosol_0. 2 octaprenyl 6 methoxyphenol hydroxylase, encoded by unknown gene.
- S Adenosyl L methionine + 2 Octaprenyl 6 methoxy 1 4 benzoquinone -> S Adenosyl homocysteine + H + 2 Octaprenyl 3 methyl 6 methoxy 1 4 benzoquinone in the cytosol_0. modelA_rxn03397_c0, encoded by (fig|717962.3.peg.71) or (fig|717962.3.peg.72).
- NADPH + O2 + H + 2 Octaprenyl 3 methyl 6 methoxy 1 4 benzoquinone -> H2O + NADP + 2 Octaprenyl 3 methyl 5 hydroxy 6 methoxy 1 4 benzoquinone in the cytosol_0. 2 Octaprenyl 3 methyl 6 methoxy 1 4 benzoquinone NADPH2 oxygen oxidoreductase, encoded by unknown gene.
- S Adenosyl L methionine + 2 Octaprenyl 3 methyl 5 hydroxy 6 methoxy 1 4 benzoquinone -> S Adenosyl homocysteine + H + Ubiquinone 8 in the cytosol_0. R05614, encoded by unknown gene.
- 1 4 Dihydroxy 2 naphthoate + Farnesylfarnesylgeraniol -> CO2 + PPi + 2 Demethylmenaquinol 8 in the cytosol_0. 1 4 dihydroxy 2 naphthoate octaprenyltransferase, encoded by unknown gene.
- Isopentenyldiphosphate + Farnesyldiphosphate -> PPi + H + trans trans cis Geranylgeranyl diphosphate in the cytosol_0. Farnesyl diphosphate Isopentenyl diphosphate farnesyl cistransferase, encoded by RefSeq.717962.3.FP929038.CDS.3038630.3039367.fwd or (fig|717962.3.peg.2870).
- Farnesyldiphosphate <-> PPi + H + alpha Farnesene in the cytosol_0. 2E 6E farnesyl diphosphate lyase 3E 6E alpha farnesene forming, encoded by (fig|717962.3.peg.2386) or RefSeq.717962.3.FP929038.CDS.2519494.2520597.fwd.
- 8 Isopentenyldiphosphate + Farnesyldiphosphate <-> 8 PPi + 8 H + Bactoprenyl diphosphate in the cytosol_0. Undecaprenyl diphosphate synthase, encoded by RefSeq.717962.3.FP929038.CDS.3038630.3039367.fwd or (fig|717962.3.peg.2870).
- Undecaprenyl diphospho N acetylmuramoyl N acetylglucosamine L ala D glu meso 2 6 diaminopimeloyl D ala D ala + Peptidoglycan polymer n 1 subunits <-> Bactoprenyl diphosphate + Peptidoglycan polymer n subunits in the cytosol_0. Peptidoglycan subunit synthesis, encoded by (fig|717962.3.peg.2098) or (fig|717962.3.peg.420).
- H2O + Bactoprenyl diphosphate -> Phosphate + 2 H + Undecaprenylphosphate in the cytosol_0. undecaprenyl diphosphate phosphohydrolase, encoded by (fig|717962.3.peg.1905) or RefSeq.717962.3.FP929038.CDS.2058970.2059848.rev.
- H2O + Geranyldiphosphate <-> PPi + H + Linalool in the cytosol_0. geranyl diphosphate diphosphate lyase 3R linalool forming, encoded by RefSeq.717962.3.FP929038.CDS.1875398.1875793.fwd or (fig|717962.3.peg.1648).
- ATP + DMAPP <-> PPi + H + Isopentenyl ATP in the cytosol_0. 2 Isopentenyl diphosphate ATP delta2 isopentenyltransferase, encoded by (fig|717962.3.peg.1482) or RefSeq.717962.3.FP929038.CDS.1706447.1707256.fwd.
- ADP + DMAPP <-> PPi + H + Isopentenyl ADP in the cytosol_0. 2 Isopentenyl diphosphate ADP delta2 isopentenyltransferase, encoded by (fig|717962.3.peg.1482) or RefSeq.717962.3.FP929038.CDS.1706447.1707256.fwd.
- NADH + H + 1 Hydroxy 2 methyl 2 butenyl 4 diphosphate -> H2O + NAD + DMAPP in the cytosol_0. R08210, encoded by fig|717962.3.peg.1682.
- NADH + H + 1 Hydroxy 2 methyl 2 butenyl 4 diphosphate -> H2O + NAD + Isopentenyldiphosphate in the cytosol_0. isopentenyl diphosphate NAD oxidoreductase, encoded by fig|717962.3.peg.1682.
- NADPH + H + 1 Hydroxy 2 methyl 2 butenyl 4 diphosphate -> H2O + NADP + Isopentenyldiphosphate in the cytosol_0. isopentenyl diphosphate NADP oxidoreductase, encoded by fig|717962.3.peg.1682.
- CTP + 1 2 dioctadec 11 enoyl sn glycerol 3 phosphate <-> PPi + H + CDP 1 2 dioctadec 11 enoylglycerol in the cytosol_0. CDP diacylglycerol synthetase n C18 1, encoded by fig|717962.3.peg.2871.
- H2O + L Glutamine -> NH3 + L Glutamate in the cytosol_0. L Glutamine amidohydrolase, encoded by fig|717962.3.peg.3243.
- H2O + 2 ATP + L Glutamine + H2CO3 -> 2 ADP + Phosphate + L Glutamate + 2 H + Carbamoylphosphate in the cytosol_0. hydrogen carbonate L glutamine amido ligase ADP forming carbamate phosphorylating, encoded by (fig|717962.3.peg.3106) and ((fig|717962.3.peg.3107) or (fig|717962.3.peg.449)).
- H2O + 2 ATP + CO2 + NH3 <-> 2 ADP + Phosphate + 3 H + Carbamoylphosphate in the cytosol_0. Carbon dioxide ammonia ligase ADP forming carbamate phosphorylating, encoded by (fig|717962.3.peg.1867) or RefSeq.717962.3.FP929038.CDS.191734.193383.rev.
- ATP + CO2 + NH3 <-> ADP + 2 H + Carbamoylphosphate in the cytosol_0. ATP carbamate phosphotransferase, encoded by (fig|717962.3.peg.432) or RefSeq.717962.3.FP929038.CDS.654701.655645.rev.
- H2O + ATP + L Glutamine + N Formyl GAR -> ADP + Phosphate + L Glutamate + H + 5 Phosphoribosylformylglycinamidine in the cytosol_0. 5 Phosphoribosylformylglycinamide L glutamine amido ligase ADP forming, encoded by unknown gene and (fig|717962.3.peg.3212) and (fig|717962.3.peg.3212).
- ATP + 5 Phosphoribosylformylglycinamidine <-> ADP + Phosphate + H + AIR in the cytosol_0. 2 Formamido N1 5 phosphoribosylacetamidine cyclo ligase ADP forming, encoded by (fig|717962.3.peg.2815) or (fig|717962.3.peg.2815).
- L Threonine -> NH3 + 2 Oxobutyrate in the cytosol_0. L threonine ammonia lyase 2 oxobutanoate forming, encoded by fig|717962.3.peg.969.
- H2O + NAD + L Leucine <-> NADH + NH3 + H + 4MOP in the cytosol_0. L leucine NAD oxidoreductase deaminating, encoded by fig|717962.3.peg.427.
- NAD + CoA + 4MOP -> NADH + CO2 + Isovaleryl CoA in the cytosol_0. 4 methyl 2 oxopentanoate NAD oxidoreductase CoA mehtylpropanoylating, encoded by unknown gene.
- Chorismate -> Pyruvate + 4 Hydroxybenzoate in the cytosol_0. chorismate pyruvate lyase 4 hydroxybenzoate forming, encoded by unknown gene.
- Chorismate -> Isochorismate in the cytosol_0. chorismate hydroxymutase, encoded by unknown gene.
- H2O + Isochorismate -> Pyruvate + 2 3 Dihydroxy 2 3 dihydrobenzoate in the cytosol_0. Isochorismate pyruvate hydrolase, encoded by fig|717962.3.peg.328.
- 2 Oxoglutarate + H + Isochorismate -> CO2 + Pyruvate + SHCHC in the cytosol_0. menaquinone biosynthesis protein related, encoded by unknown gene.
- SHCHC -> H2O + Succinylbenzoate in the cytosol_0. 1R 6R 6 hydroxy 2 succinylcyclohexa 2 4 diene 1 carboxylate hydrolyase 2 succinylbenzoate forming, encoded by unknown gene.
- ATP + CoA + Succinylbenzoate -> PPi + AMP + H + Succinylbenzoyl CoA in the cytosol_0. O Succinylbenzoate CoA ligase AMP forming, encoded by unknown gene.
- Succinylbenzoyl CoA -> CoA + 1 4 Dihydroxy 2 naphthoate in the cytosol_0. O Succinylbenzoyl CoA 1 4 dihydroxy 2 naphthoate lyase, encoded by unknown gene.
- 2 5 Diaminopyrimidine nucleoside triphosphate <-> 2 5 Diamino 6 5 triphosphoryl 3 4 trihydroxy 2 oxopentyl amino 4 oxopyrimidine in the cytosol_0. 2 5 Diaminopyrimidine nucleoside triphosphate mutase, encoded by (fig|717962.3.peg.1912) or (RefSeq.717962.3.FP929038.CDS.2491272.2493032.rev or (fig|717962.3.peg.2843) or (fig|717962.3.peg.2363) or RefSeq.717962.3.FP929038.CDS.3013626.3015359.fwd).
- 2 5 Diamino 6 5 triphosphoryl 3 4 trihydroxy 2 oxopentyl amino 4 oxopyrimidine -> H2O + 7 8 Dihydroneopterin 3 triphosphate in the cytosol_0. 2 Amino 4 hydroxy 6 erythro 1 2 3 trihydroxypropyl dihydropteridine triphosphate hydrolase, encoded by (fig|717962.3.peg.1912) or (RefSeq.717962.3.FP929038.CDS.2491272.2493032.rev or (fig|717962.3.peg.2843) or (fig|717962.3.peg.2363) or RefSeq.717962.3.FP929038.CDS.3013626.3015359.fwd).
- 3 H2O + 7 8 Dihydroneopterin 3 triphosphate -> 3 Phosphate + 3 H + Dihydroneopterin in the cytosol_0. 2 Amino 4 hydroxy 6 erythro 1 2 3 trihydroxypropyl dihydropteridine triphosphate phosphohydrolase alkaline optimum, encoded by fig|717962.3.peg.1481.
- Dihydroneopterin <-> Glycolaldehyde + 6 hydroxymethyl dihydropterin in the cytosol_0. 2 amino 4 hydroxy 6 D erythro 1 2 3 trihydroxypropyl 7 8 dihydropteridine glycolaldehyde lyase, encoded by fig|717962.3.peg.1484.
- H + Hydroxypyruvate <-> CO2 + Glycolaldehyde in the cytosol_0. hydroxypyruvate carboxy lyase glycolaldehyde forming, encoded by (fig|717962.3.peg.733) or (fig|717962.3.peg.785) or (fig|717962.3.peg.788) or (fig|717962.3.peg.786).
- ATP + 6 hydroxymethyl dihydropterin <-> AMP + H + 2 Amino 4 hydroxy 6 hydroxymethyl 7 8 dihydropteridinediphosphate in the cytosol_0. ATP 2 amino 4 hydroxy 6 hydroxymethyl 7 8 dihydropteridine 6 pyrophosphotransferase, encoded by fig|717962.3.peg.1484.
- ABEE + 2 Amino 4 hydroxy 6 hydroxymethyl 7 8 dihydropteridinediphosphate -> PPi + H + Dihydropteroate in the cytosol_0. 2 amino 4 hydroxy 6 hydroxymethyl 7 8 dihydropteridine diphosphate 4 aminobenzoate 2 amino 4 hydroxydihydropteridine 6 methenyltransferase, encoded by ((fig|717962.3.peg.1482) or RefSeq.717962.3.FP929038.CDS.1706447.1707256.fwd) or RefSeq.717962.3.FP929038.CDS.1458221.1459525.fwd.
- ABEE + 6 hydroxymethyl dihydropterin <-> H2O + Dihydropteroate in the cytosol_0. 2 amino 4 hydroxy 6 hydroxymethyl 7 8 dihydropteridine 4 aminobenzoate 2 amino 4 hydroxydihydropteridine 6 methenyltransferase, encoded by ((fig|717962.3.peg.1482) or RefSeq.717962.3.FP929038.CDS.1706447.1707256.fwd) or RefSeq.717962.3.FP929038.CDS.1458221.1459525.fwd.
- 4 1 D Ribitylamino 5 aminouracil + 3 4 dihydroxy 2 butanone4 phosphate <-> 2 H2O + Phosphate + H + 6 7 Dimethyl 8 1 D ribityllumazine in the cytosol_0. 5 amino 6 D ribitylaminouracil butanedionetransferase, encoded by RefSeq.717962.3.FP929038.CDS.1683031.1683492.fwd or (fig|717962.3.peg.1457).
- H + 2 6 7 Dimethyl 8 1 D ribityllumazine -> Riboflavin + 4 1 D Ribitylamino 5 aminouracil in the cytosol_0. 6 7 Dimethyl 8 1 D ribityllumazine 6 7 dimethyl 8 1 D ribityllumazine 2 3 butanediyltransferase, encoded by fig|717962.3.peg.1455.
- NADH + 2 H + Riboflavin <-> NAD + Reduced riboflavin in the cytosol_0. reduced riboflavin NAD oxidoreductase, encoded by fig|717962.3.peg.1902.
- ATP + Riboflavin <-> ADP + FMN + H in the cytosol_0. ATP riboflavin 5 phosphotransferase, encoded by (fig|717962.3.peg.2885) and (fig|717962.3.peg.2885).
- ATP + FMN -> PPi + FAD in the cytosol_0. ATP FMN adenylyltransferase, encoded by (fig|717962.3.peg.2885) and (fig|717962.3.peg.2885).
- ATP + D Ribulose <-> ADP + H + D Ribulose5 phosphate in the cytosol_0. ATP D ribulose 5 phosphotransferase, encoded by (fig|717962.3.peg.2652) or (fig|717962.3.peg.2947).
- Phosphate + Deoxyinosine <-> HYXN + deoxyribose 1 phosphate in the cytosol_0. Deoxyinosine orthophosphate ribosyltransferase, encoded by (fig|717962.3.peg.267) or RefSeq.717962.3.FP929038.CDS.84372.85091.fwd.
- Phosphate + Nebularine <-> Purine + Ribose 1 phosphate in the cytosol_0. purine nucleoside phosphate ribosyltransferase, encoded by RefSeq_._717962_._3_._FP929038_._CDS_._84372_._85091_._fwd.
- Phosphate + N Ribosylnicotinamide <-> H + Nicotinamide + Ribose 1 phosphate in the cytosol_0. N Ribosylnicotinamide orthophosphate ribosyltransferase, encoded by (fig|717962.3.peg.267) or RefSeq.717962.3.FP929038.CDS.84372.85091.fwd.
- H2O + Nicotinamide -> NH3 + Niacin in the cytosol_0. Nicotinamide amidohydrolase, encoded by fig|717962.3.peg.1908.
- alpha Ribazole + Adenosylcobinamide GDP <-> H + GMP + Calomide in the cytosol_0. R05223, encoded by fig|717962.3.peg.1024.
- ATP + H + GMP <-> ADP + GDP in the cytosol_0. ATP GMP phosphotransferase, encoded by ((fig|717962.3.peg.2247) or RefSeq.717962.3.FP929038.CDS.2152570.2153103.fwd or (fig|717962.3.peg.319) or RefSeq.717962.3.FP929038.CDS.2378982.2379623.rev or RefSeq.717962.3.FP929038.CDS.537233.537817.fwd or (fig|717962.3.peg.1990)) or ((fig|717962.3.peg.2247) or RefSeq.717962.3.FP929038.CDS.2152570.2153103.fwd or (fig|717962.3.peg.319) or RefSeq.717962.3.FP929038.CDS.2378982.2379623.rev or RefSeq.717962.3.FP929038.CDS.537233.537817.fwd or (fig|717962.3.peg.1990)).
- H2O + H + Guanine -> NH3 + XAN in the cytosol_0. Guanine aminohydrolase, encoded by (fig|717962.3.peg.2354) or (fig|717962.3.peg.7).
- UDP N acetylglucosamine + MurAcoyl L Ala D gamma Glu L Lys D Ala D Ala diphospho undecaprenol <-> UDP + Undecaprenyl diphospho N acetylmuramoyl N acetylglucosamine L alanyl gamma D glutamyl L lysyl D alanyl D alanine in the cytosol_0. UDP N acetyl D glucosamine N acetyl alpha D muramyloyl L Ala gamma D Glu L Lys D Ala D Ala diphosphoundecaprenol 4 beta N acetylglucosaminlytransferase, encoded by (fig|717962.3.peg.1079) or RefSeq.717962.3.FP929038.CDS.1277371.1278438.rev.
- ATP + NH3 + Undecaprenyl diphospho N acetylmuramoyl N acetylglucosamine L alanyl gamma D glutamyl L lysyl D alanyl D alanine -> ADP + Phosphate + H + Undecaprenyl diphospho N acetylmuramoyl N acetylglucosamine L alanyl D isoglutaminyl L lysyl D alanyl D alanine in the cytosol_0. Undecaprenyl diphospho N acetylmuramoyl N acetylglucosamine L alanyl gamma D glutamyl L lysyl D alanyl D alanine ammonia ligase ADP forming, encoded by fig|717962.3.peg.3108.
- UDP N acetylglucosamine + Undecaprenyl diphospho N acetylmuramoyl L alanyl D glutamyl meso 2 6 diaminopimeloyl D alanyl D alanine <-> UDP + Undecaprenyl diphospho N acetylmuramoyl N acetylglucosamine L ala D glu meso 2 6 diaminopimeloyl D ala D ala in the cytosol_0. UDP N acetyl D glucosamine undecaprenyl diphospho N acetylmuramoyl L alanyl gamma D glutamyl meso 2 6 diaminopimeloyl D alanyl D alanine 4 beta N acetylglucosaminlytransferase, encoded by (fig|717962.3.peg.1079) or RefSeq.717962.3.FP929038.CDS.1277371.1278438.rev.
- ATP + NH3 + Undecaprenyl diphospho N acetylmuramoyl N acetylglucosamine L ala D glu meso 2 6 diaminopimeloyl D ala D ala -> ADP + Phosphate + H + Undecaprenyl diphospho N acetylmuramoyl N acetylglucosamine L alanyl D glutaminyl meso 2 6 diaminopimeloyl D alanyl D alanine in the cytosol_0. Undecaprenyl diphospho N acetylmuramoyl N acetylglucosamine, encoded by fig|717962.3.peg.3108.
- H2O + NAD + L Valine <-> NADH + NH3 + H + 3 Methyl 2 oxobutanoate in the cytosol_0. L Valine NAD oxidoreductasedeaminating, encoded by fig|717962.3.peg.427.
- 2 Dehydropantoate <-> Formaldehyde + 3 Methyl 2 oxobutanoate in the cytosol_0. 2 dehydropantoate formaldehyde lyase 3 methyl 2 oxobutanoate forming, encoded by fig|717962.3.peg.1410.
- NAD + Formaldehyde + Mycothiol <-> NADH + H + S Formylmycothiol in the cytosol_0. formaldehyde NAD oxidoreductase mycothiol formylating, encoded by fig|717962.3.peg.3175.
- H2O + Dichloromethane <-> Formaldehyde + 2 H + 2 Cl in the cytosol_0. dichloromethane chloride lyase adding H2O chloride hydrolysing formaldehyde forming, encoded by RefSeq_._717962_._3_._FP929038_._CDS_._98293_._98784_._fwd.
- D erythro imidazol glycerol phosphate -> H2O + imidazole acetol phosphate in the cytosol_0. D erythro 1 Imidazol 4 ylglycerol 3 phosphate hydro lyase, encoded by (fig|717962.3.peg.1598) or RefSeq.717962.3.FP929038.CDS.1825280.1825867.fwd.
- H2O + alpha Ribazole 5 phosphate -> Phosphate + alpha Ribazole in the cytosol_0. R04594, encoded by fig|717962.3.peg.1026.
- ATP + H + Cobinamide <-> Triphosphate + Adenosyl cobinamide in the cytosol_0. ATP cobinamide Cobeta adenosyltransferase, encoded by (fig|717962.3.peg.1251) or (fig|717962.3.peg.3239).
- ATP + H + CobIyrinate diamide <-> Triphosphate + Adenosyl cobyrinate diamide in the cytosol_0. ATP cobIyrinic acid a c diamide Cobeta adenosyltransferase, encoded by (fig|717962.3.peg.1251) or (fig|717962.3.peg.3239).
- AMP + Triphosphate <-> ADP + PPi in the cytosol_0. adenylate kinase Inorganic triphosphate, encoded by RefSeq.717962.3.FP929038.CDS.1430057.1430701.rev or (fig|717962.3.peg.1223).
- ATP + Adenosyl cobinamide <-> ADP + H + Adenosyl cobinamide phosphate in the cytosol_0. R05221, encoded by (fig|717962.3.peg.1023) or (fig|717962.3.peg.2652).
- ATP + R 1 Aminopropan 2 yl phosphate + Adenosylcobyric acid <-> ADP + Phosphate + H + Adenosyl cobinamide phosphate in the cytosol_0. adenosylcobyric acid R 1 aminopropan 2 yl phosphate ligase, encoded by (fig|717962.3.peg.1027) or RefSeq.717962.3.FP929038.CDS.1220404.1221363.fwd.
- GTP + Adenosyl cobinamide phosphate <-> PPi + H + Adenosylcobinamide GDP in the cytosol_0. R05222, encoded by fig|717962.3.peg.1023.
- GTP + Adenosyl cobinamide <-> GDP + H + Adenosyl cobinamide phosphate in the cytosol_0. R06558, encoded by (fig|717962.3.peg.1023) or (fig|717962.3.peg.2652).
- ATP + 1 Aminopropan 2 ol + Adenosylcobyric acid <-> ADP + Phosphate + H + Adenosyl cobinamide in the cytosol_0. adenosylcobyric acid R 1 aminopropan 2 ol ligase ADP forming, encoded by (fig|717962.3.peg.1027) or RefSeq.717962.3.FP929038.CDS.1220404.1221363.fwd.
- NADP + Pantoate <-> NADPH + H + 2 Dehydropantoate in the cytosol_0. Pantoate NADP 2 oxidoreductase, encoded by ((fig|717962.3.peg.3293) or RefSeq.717962.3.FP929038.CDS.3483607.3484623.fwd) or ((fig|717962.3.peg.2591) or (fig|717962.3.peg.3061) or RefSeq.717962.3.FP929038.CDS.2739638.2740651.fwd) or ((fig|717962.3.peg.2591) or (fig|717962.3.peg.3061) or RefSeq.717962.3.FP929038.CDS.2739638.2740651.fwd).
- H2O + D Glucosamine phosphate -> NH3 + D fructose 6 phosphate in the cytosol_0. D glucosamine 6 phosphate aminohydrolase ketol isomerizing, encoded by fig|717962.3.peg.1168.
- D Glucosamine1 phosphate <-> D Glucosamine phosphate in the cytosol_0. D Glucosamine 1 phosphate 1 6 phosphomutase, encoded by (fig|717962.3.peg.2251) or (fig|717962.3.peg.1099) or RefSeq.717962.3.FP929038.CDS.2382901.2384259.rev.
- H2O + NAD + L Isoleucine <-> NADH + NH3 + H + 3MOP in the cytosol_0. L Isoleucine NAD oxidoreductasedeaminating, encoded by fig|717962.3.peg.427.
- NAD + CoA + 3MOP -> NADH + CO2 + 2 Methylbutyryl CoA in the cytosol_0. S 3 methyl 2 oxopentanoate NAD 2 oxidoreductase CoA methylbutanoylating, encoded by unknown gene.
- O2 + 2 2 Methylbutyryl CoA -> 2 H2O + 2 Tiglyl CoA in the cytosol_0. S 2 methylbutanoyl CoA oxygen 2 3 oxidoreductase, encoded by RefSeq.717962.3.FP929038.CDS.1678259.1679404.fwd or (fig|717962.3.peg.2571) or (fig|717962.3.peg.1418) or (fig|717962.3.peg.1471) or (fig|717962.3.peg.998) or (fig|717962.3.peg.2603).
- 2 methyl 3 hydroxy butyryl CoA <-> H2O + Tiglyl CoA in the cytosol_0. 2S 3S 3 Hydroxy 2 methylbutanoyl CoA hydro liase, encoded by (fig|717962.3.peg.1341) or (fig|717962.3.peg.582) or (fig|717962.3.peg.1340).
- ADP + H + deoxyribose 5 phosphate <-> ATP + Thyminose in the cytosol_0. R02750, encoded by fig|717962.3.peg.2584.
- S Ribosylhomocysteine -> Homocysteine + 4 5 dihydroxy 2 3 pentanedione in the cytosol_0. S ribosylhomocysteine lyase, encoded by fig|717962.3.peg.3230.
- S Adenosyl L methionine + 2 Demethylmenaquinone 8 -> S Adenosyl homocysteine + H + Menaquinone 8 in the cytosol_0. S adenosylmethione 2 demethylmenaquinone methyltransferase, encoded by (fig|717962.3.peg.71) or (fig|717962.3.peg.72).
- L Lactate + Menaquinone 8 -> Pyruvate + Menaquinol 8 in the cytosol_0. L Lactate dehydrogenase menaquinone, encoded by (fig|717962.3.peg.2666) or (fig|717962.3.peg.2703) or (fig|717962.3.peg.1179) or RefSeq.717962.3.FP929038.CDS.1391613.1392566.fwd or (fig|717962.3.peg.1671).
- Glycolate + Menaquinone 8 -> Glyoxalate + Menaquinol 8 in the cytosol_0. Glycolate oxidase, encoded by unknown gene and ((fig|717962.3.peg.586) or (fig|717962.3.peg.525)) and unknown gene.
- H2O + NAD + Glyoxalate <-> NADH + 2 H + Oxalate in the cytosol_0. aldehyde dehydrogenase glyoxylate NAD, encoded by fig|717962.3.peg.3063.
- ATP + CoA + Oxalate <-> PPi + AMP + Oxalyl CoA in the cytosol_0. Oxalate CoA ligase AMP forming, encoded by (fig|717962.3.peg.1027) or RefSeq.717962.3.FP929038.CDS.1220404.1221363.fwd.
- Glycolate + Ubiquinone 8 <-> Glyoxalate + Ubiquinol 8 in the cytosol_0. Glycolate oxidase, encoded by unknown gene and ((fig|717962.3.peg.586) or (fig|717962.3.peg.525)) and unknown gene.
- S Adenosyl L methionine + Demethylphylloquinone -> S Adenosyl homocysteine + H + Vitamin K1 in the cytosol_0. R06859, encoded by (fig|717962.3.peg.71) or (fig|717962.3.peg.72).
- 3 S Adenosyl L methionine <-> 4 H + 3 5 Methylthioadenosine + Nicotianamine in the cytosol_0. S adenosyl L methionine S adenosyl L methionine 3 amino 3 carboxypropyltransferase, encoded by RefSeq.717962.3.FP929038.CDS.2567095.2568030.rev or (fig|717962.3.peg.2430).
- H + 5 Methylthioadenosine + L Homoserine -> H2O + S Adenosyl L methionine in the cytosol_0. S Adenosyl L methionine hydrolase, encoded by unknown gene.
- S Adenosyl L methionine + H -> CO2 + S Adenosylmethioninamine in the cytosol_0. S adenosyl L methionine carboxy lyase 5 deoxy 5 adenosyl3 aminopropylmethylsulfonium forming, encoded by unknown gene.
- H2O + IMP <-> FAICAR in the cytosol_0. IMP 1 2 hydrolase decyclizing, encoded by (fig|717962.3.peg.1410) and (fig|717962.3.peg.1410).
- Glycolate + 2 Demethylmenaquinone 8 -> Glyoxalate + 2 Demethylmenaquinol 8 in the cytosol_0. Glycolate oxidase, encoded by unknown gene and ((fig|717962.3.peg.586) or (fig|717962.3.peg.525)) and unknown gene.
- Acetyl CoA + Carboxybiotin carboxyl carrier protein -> Malonyl CoA + Holo carboxylase in the cytosol_0. Acetyl CoA carbon dioxide ligase ADP forming, encoded by ((fig|717962.3.peg.1673) or (fig|717962.3.peg.2326)) and ((fig|717962.3.peg.1673) or (fig|717962.3.peg.2323)).
- NADP + CoA + 3 Oxopropanoate <-> NADPH + H + Malonyl CoA in the cytosol_0. 3 oxopropanoate NADP oxidoreductase CoA malonylating, encoded by fig|717962.3.peg.3175.
- ATP + Acetyl CoA + H2CO3 <-> ADP + Phosphate + H + Malonyl CoA in the cytosol_0. Acetyl CoA carbon dioxide ligase ADP forming, encoded by (RefSeq.717962.3.FP929038.CDS.486014.487147.rev or RefSeq.717962.3.FP929038.CDS.184632.185825.fwd) or (fig|717962.3.peg.1675).
- 12 NADPH + Acetyl CoA + 17 H + 6 Malonyl CoA -> 5 H2O + 12 NADP + 7 CoA + 6 CO2 + Myristic acid in the cytosol_0. b ketoacyl synthetase n C14 0, encoded by unknown gene.
- 15 NADPH + Acetyl CoA + 22 H + 8 Malonyl CoA -> 7 H2O + 15 NADP + 9 CoA + 8 CO2 + octadecenoate in the cytosol_0. b ketoacyl synthetase n C18 1, encoded by unknown gene.
- ATP + H2CO3 + Holo carboxylase <-> ADP + Phosphate + H + Carboxybiotin carboxyl carrier protein in the cytosol_0. biotin carboxyl carrier protein carbon dioxide ligase ADP forming, encoded by ((fig|717962.3.peg.2329) and (fig|717962.3.peg.2327) and (fig|717962.3.peg.1882) and unknown gene) or RefSeq.717962.3.FP929038.CDS.2986333.2987460.fwd.
- Biotinyl 5 AMP + Apo carboxylase <-> AMP + H + Holo carboxylase in the cytosol_0. Biotinyl 5 AMP apo carboxylase ligase AMP forming, encoded by RefSeq_._717962_._3_._FP929038_._CDS_._486014_._487147_._rev or RefSeq_._717962_._3_._FP929038_._CDS_._184632_._185825_._fwd.
- Acetyl CoA + Cortisol <-> CoA + Cortell in the cytosol_0. Acetyl CoA cortisol O acetyltransferase, encoded by RefSeq_._717962_._3_._FP929038_._CDS_._3034957_._3035841_._fwd.
- Acetyl CoA + L Homoserine -> CoA + O Acetyl L homoserine in the cytosol_0. Acetyl CoA L homoserine O acetyltransferase, encoded by fig|717962.3.peg.2212.
- Acetyl CoA + Octanoyl CoA <-> CoA + 3 Oxodecanoyl CoA in the cytosol_0. Octanoyl CoA acetyl CoA C acyltransferase, encoded by RefSeq.717962.3.FP929038.CDS.3123988.3125163.rev or (fig|717962.3.peg.2953) or (fig|717962.3.peg.1678) or (fig|717962.3.peg.1332) or (fig|717962.3.peg.1427).
- NAD + S Hydroxydecanoyl CoA <-> NADH + H + 3 Oxodecanoyl CoA in the cytosol_0. S hydroxydecanoyl CoA NAD oxidoreductase, encoded by (unknown gene and (RefSeq.717962.3.FP929038.CDS.1502650.1503489.rev or RefSeq.717962.3.FP929038.CDS.1087182.1088129.fwd or RefSeq.717962.3.FP929038.CDS.3123121.3123960.rev or (fig|717962.3.peg.1333) or RefSeq.717962.3.FP929038.CDS.1535270.1536223.fwd or RefSeq.717962.3.FP929038.CDS.3385048.3386019.rev or RefSeq.717962.3.FP929038.CDS.3125179.3126084.rev)) or (RefSeq.717962.3.FP929038.CDS.1502650.1503489.rev or RefSeq.717962.3.FP929038.CDS.1087182.1088129.fwd or RefSeq.717962.3.FP929038.CDS.3123121.3123960.rev or (fig|717962.3.peg.1333) or RefSeq.717962.3.FP929038.CDS.1535270.1536223.fwd or RefSeq.717962.3.FP929038.CDS.3385048.3386019.rev or RefSeq.717962.3.FP929038.CDS.3125179.3126084.rev).
- Acetyl CoA + Decanoyl CoA <-> CoA + 3 Oxododecanoyl CoA in the cytosol_0. Decanoyl CoA acetyl CoA C acyltransferase, encoded by RefSeq.717962.3.FP929038.CDS.3123988.3125163.rev or (fig|717962.3.peg.2953) or (fig|717962.3.peg.1678) or (fig|717962.3.peg.1332) or (fig|717962.3.peg.1427).
- NAD + S 3 Hydroxydodecanoyl CoA <-> NADH + H + 3 Oxododecanoyl CoA in the cytosol_0. S 3 hydroxydodecanoyl CoA NAD oxidoreductase, encoded by (unknown gene and (RefSeq.717962.3.FP929038.CDS.1502650.1503489.rev or RefSeq.717962.3.FP929038.CDS.1087182.1088129.fwd or RefSeq.717962.3.FP929038.CDS.3123121.3123960.rev or (fig|717962.3.peg.1333) or RefSeq.717962.3.FP929038.CDS.1535270.1536223.fwd or RefSeq.717962.3.FP929038.CDS.3385048.3386019.rev or RefSeq.717962.3.FP929038.CDS.3125179.3126084.rev)) or (RefSeq.717962.3.FP929038.CDS.1502650.1503489.rev or RefSeq.717962.3.FP929038.CDS.1087182.1088129.fwd or RefSeq.717962.3.FP929038.CDS.3123121.3123960.rev or (fig|717962.3.peg.1333) or RefSeq.717962.3.FP929038.CDS.1535270.1536223.fwd or RefSeq.717962.3.FP929038.CDS.3385048.3386019.rev or RefSeq.717962.3.FP929038.CDS.3125179.3126084.rev).
- Acetyl CoA + Butyryl CoA <-> CoA + 3 Oxohexanoyl CoA in the cytosol_0. butanoyl CoA acetyl CoA C butanoyltransferase, encoded by (RefSeq.717962.3.FP929038.CDS.3123988.3125163.rev or (fig|717962.3.peg.2953) or (fig|717962.3.peg.1678) or (fig|717962.3.peg.1332) or (fig|717962.3.peg.1427)) or (RefSeq.717962.3.FP929038.CDS.1645130.1646314.fwd or RefSeq.717962.3.FP929038.CDS.1903496.1904677.fwd or (fig|717962.3.peg.2953) or (fig|717962.3.peg.1678) or (fig|717962.3.peg.1332) or (fig|717962.3.peg.1427)).
- NAD + S Hydroxyhexanoyl CoA <-> NADH + H + 3 Oxohexanoyl CoA in the cytosol_0. S hydroxyhexanoyl CoA NAD oxidoreductase, encoded by (unknown gene and (RefSeq.717962.3.FP929038.CDS.1502650.1503489.rev or RefSeq.717962.3.FP929038.CDS.1087182.1088129.fwd or RefSeq.717962.3.FP929038.CDS.3123121.3123960.rev or (fig|717962.3.peg.1333) or RefSeq.717962.3.FP929038.CDS.1535270.1536223.fwd or RefSeq.717962.3.FP929038.CDS.3385048.3386019.rev or RefSeq.717962.3.FP929038.CDS.3125179.3126084.rev)) or (RefSeq.717962.3.FP929038.CDS.1502650.1503489.rev or RefSeq.717962.3.FP929038.CDS.1087182.1088129.fwd or RefSeq.717962.3.FP929038.CDS.3123121.3123960.rev or (fig|717962.3.peg.1333) or RefSeq.717962.3.FP929038.CDS.1535270.1536223.fwd or RefSeq.717962.3.FP929038.CDS.3385048.3386019.rev or RefSeq.717962.3.FP929038.CDS.3125179.3126084.rev).
- Acetyl CoA + D Glucosamine1 phosphate -> CoA + H + N Acetyl D glucosamine1 phosphate in the cytosol_0. Acetyl CoA D glucosamine 1 phosphate N acetyltransferase, encoded by (fig|717962.3.peg.3257) and unknown gene.
- N Acetyl D glucosamine 6 phosphate <-> N Acetyl D glucosamine1 phosphate in the cytosol_0. N Acetyl D glucosamine 1 phosphate 1 6 phosphomutase, encoded by RefSeq.717962.3.FP929038.CDS.2068305.2069504.rev or (fig|717962.3.peg.1916).
- UTP + N Acetyl D glucosamine1 phosphate <-> PPi + UDP N acetylglucosamine in the cytosol_0. UTP N acetyl alpha D glucosamine 1 phosphate uridylyltransferase, encoded by ((fig|717962.3.peg.3257) and unknown gene) or ((fig|717962.3.peg.1378) or (fig|717962.3.peg.1377)).
- UDP N acetylglucosamine <-> UDP N acetyl D galactosamine in the cytosol_0. UDP N acetyl D glucosamine 4 epimerase, encoded by (fig|717962.3.peg.23) or (fig|717962.3.peg.2150) or RefSeq.717962.3.FP929038.CDS.2282711.2282908.rev.
- UDP N acetylglucosamine + H + HMA -> UDP 3 O beta hydroxymyristoyl N acetylglucosamine + ACP in the cytosol_0. 3 Hydroxytetradecanoly acyl carrier protein UDP N acetyl glucosamine 3 O 3 hydroxytetradecanoyltransferase, encoded by unknown gene.
- H2O + UDP 3 O beta hydroxymyristoyl N acetylglucosamine -> Acetate + UDP 3 O beta hydroxymyristoyl D glucosamine in the cytosol_0. UDP 3 O 3R 3 hydroxymyristoyl N acetylglucosamine amidohydrolase, encoded by unknown gene.
- UDP 3 O beta hydroxymyristoyl D glucosamine + HMA -> UDP 2 3 bis3 hydroxytetradecanoylglucosamine + ACP in the cytosol_0. 3R 3 hydroxymyristoyl acyl carrier protein UDP 3 O 3R 3 hydroxymyristoyl alpha D glucosamine N acetyltransferase, encoded by unknown gene.
- H2O + UDP 2 3 bis3 hydroxytetradecanoylglucosamine -> 2 H + UMP + Lipid X in the cytosol_0. UDP 2 3 bis3R 3 hydroxymyristoyl alpha D glucosamine 2 3 bis3R 3 hydroxymyristoyl beta D glucosaminyl 1 phosphate phosphohydrolase, encoded by unknown gene.
- UDP 2 3 bis3 hydroxytetradecanoylglucosamine + Lipid X -> UDP + Lipid A disaccharide in the cytosol_0. UDP 2 3 bis3 hydroxytetradecanoylglucosamine 2 3 bis 3 hydroxytetradecanoyl alpha D glucosaminyl 1 phosphate 2 3 bis3 hydroxytetradecanoyl glucosaminyltransferase, encoded by unknown gene.
- ATP + Lipid A disaccharide -> ADP + H + Lipid IVA in the cytosol_0. ATP 2 3 2 3 tetrakis3 hydroxytetradecanoyl D glucosaminyl beta D 1 6 glucosaminyl alpha phosphate 4 O phosphotransferase, encoded by unknown gene.
- Acetyl CoA + Lauroyl CoA <-> CoA + 3 Oxotetradecanoyl CoA in the cytosol_0. Lauroyl CoA acetyl CoA C acyltransferase, encoded by RefSeq.717962.3.FP929038.CDS.3123988.3125163.rev or (fig|717962.3.peg.2953) or (fig|717962.3.peg.1678) or (fig|717962.3.peg.1332) or (fig|717962.3.peg.1427).
- NAD + S 3 Hydroxytetradecanoyl CoA <-> NADH + H + 3 Oxotetradecanoyl CoA in the cytosol_0. S 3 Hydroxytetradecanoyl CoA NAD oxidoreductase, encoded by (unknown gene and (RefSeq.717962.3.FP929038.CDS.1502650.1503489.rev or RefSeq.717962.3.FP929038.CDS.1087182.1088129.fwd or RefSeq.717962.3.FP929038.CDS.3123121.3123960.rev or (fig|717962.3.peg.1333) or RefSeq.717962.3.FP929038.CDS.1535270.1536223.fwd or RefSeq.717962.3.FP929038.CDS.3385048.3386019.rev or RefSeq.717962.3.FP929038.CDS.3125179.3126084.rev)) or (RefSeq.717962.3.FP929038.CDS.1502650.1503489.rev or RefSeq.717962.3.FP929038.CDS.1087182.1088129.fwd or RefSeq.717962.3.FP929038.CDS.3123121.3123960.rev or (fig|717962.3.peg.1333) or RefSeq.717962.3.FP929038.CDS.1535270.1536223.fwd or RefSeq.717962.3.FP929038.CDS.3385048.3386019.rev or RefSeq.717962.3.FP929038.CDS.3125179.3126084.rev).
- ATP + CoA + Acetoacetate -> PPi + AMP + H + Acetoacetyl CoA in the cytosol_0. Acetoacetate CoA ligase AMP forming, encoded by ((fig|717962.3.peg.1560) or (fig|717962.3.peg.364)) and unknown gene.
- NADP + Acetoacetate + CoM <-> NADPH + CO2 + 2 Oxopropyl CoM in the cytosol_0. 2 mercaptoethanesulfonate acetoacetate NADP oxidoreductase decarboxylating, encoded by RefSeq_._717962_._3_._FP929038_._CDS_._2734077_._2735060_._fwd.
- LL 2 6 Diaminopimelate <-> meso 2 6 Diaminopimelate in the cytosol_0. LL 2 6 Diaminoheptanedioate 2 epimerase, encoded by (fig|717962.3.peg.516) or RefSeq.717962.3.FP929038.CDS.745141.746064.fwd.
- H + meso 2 6 Diaminopimelate -> CO2 + L Lysine in the cytosol_0. meso 2 6 diaminoheptanedioate carboxy lyase L lysine forming, encoded by (fig|717962.3.peg.2389) or RefSeq.717962.3.FP929038.CDS.1794089.1795276.fwd or (fig|717962.3.peg.1561) or RefSeq.717962.3.FP929038.CDS.2521658.2522938.rev.
- H2O + L Arginine -> Ornithine + Urea in the cytosol_0. L Arginine amidinohydrolase, encoded by (fig|717962.3.peg.3055) or (fig|717962.3.peg.1270).
- H2O + IMP -> Phosphate + Inosine in the cytosol_0. Inosine 5 monophosphate phosphohydrolase, encoded by fig|717962.3.peg.3060.
- ATP + N Acetyl L glutamate <-> ADP + n acetylglutamyl phosphate in the cytosol_0. ATP N acetyl L glutamate 5 phosphotransferase, encoded by ((fig|717962.3.peg.1262) or RefSeq.717962.3.FP929038.CDS.2342660.2343559.rev or RefSeq.717962.3.FP929038.CDS.1457225.1457968.rev or (fig|717962.3.peg.2211)) or ((fig|717962.3.peg.1262) or RefSeq.717962.3.FP929038.CDS.2342660.2343559.rev or RefSeq.717962.3.FP929038.CDS.1457225.1457968.rev or (fig|717962.3.peg.2211)).
- NADPH + H + n acetylglutamyl phosphate -> NADP + Phosphate + 2 Acetamido 5 oxopentanoate in the cytosol_0. N acetyl L glutamate 5 semialdehyde NADP 5 oxidoreductase phosphrylating, encoded by fig|717962.3.peg.2214.
- L Serine -> NH3 + Pyruvate in the cytosol_0. L serine ammonia lyase, encoded by (fig|717962.3.peg.956) and (fig|717962.3.peg.957).
- L Serine + Indoleglycerol phosphate -> H2O + L Tryptophan + Glyceraldehyde3 phosphate in the cytosol_0. L serine hydro lyase adding 1 C indol 3 ylglycerol 3 phosphate L tryptophan and glyceraldehyde 3 phosphate forming, encoded by ((fig|717962.3.peg.2455) and (fig|717962.3.peg.2454)) or ((fig|717962.3.peg.3151) or RefSeq.717962.3.FP929038.CDS.3328618.3329604.fwd).
- H2O + O Acylcarnitine <-> Carboxylic acid + H + Carnitine in the cytosol_0. O Acylcarnitine acylhydrolase, encoded by fig|717962.3.peg.3231.
- H2O + Amide <-> NH3 + Carboxylic acid in the cytosol_0. R06134, encoded by ((fig|717962.3.peg.2291) or (fig|717962.3.peg.175) or (fig|717962.3.peg.434)) or (fig|717962.3.peg.2949) or (RefSeq.717962.3.FP929038.CDS.327851.328726.fwd or (fig|717962.3.peg.131)).
- H2O + LacCer <-> Galactose + Glucocerebroside in the cytosol_0. beta D Galactosyl 1 4 beta D glucosylceramide galactohydrolase, encoded by fig|717962.3.peg.269.
- H2O + LACT <-> D Glucose + Galactose in the cytosol_0. Lactose galactohydrolase, encoded by (fig|717962.3.peg.269) or (fig|717962.3.peg.269).
- Maltose + Maltotetraose <-> D Glucose + Maltopentaose in the cytosol_0. Amylomaltase maltotetraose, encoded by (fig|717962.3.peg.1117) or (fig|717962.3.peg.610).
- 2 Sucrose <-> D Glucose + 1F beta D Fructosylsucrose in the cytosol_0. sucrose sucrose 1 beta D fructosyltransferase, encoded by fig|717962.3.peg.384.
- Maltose + Maltopentaose <-> D Glucose + Maltohexaose in the cytosol_0. Amylomaltase maltopentaose, encoded by (fig|717962.3.peg.1117) or (fig|717962.3.peg.610).
- Maltose + Amylotriose <-> D Glucose + Maltotetraose in the cytosol_0. Amylomaltase maltotriose, encoded by (fig|717962.3.peg.1117) or (fig|717962.3.peg.610).
- D Glucose <-> D Fructose in the cytosol_0. D glucose aldose ketose isomerase, encoded by RefSeq.717962.3.FP929038.CDS.1280740.1282089.fwd or (fig|717962.3.peg.1166) or RefSeq.717962.3.FP929038.CDS.1377903.1379165.fwd or (fig|717962.3.peg.1083).
- ATP + D Fructose <-> ADP + H + D fructose 1 phosphate in the cytosol_0. ATP D fructose 1 phosphotransferase, encoded by RefSeq_._717962_._3_._FP929038_._CDS_._212443_._213243_._fwd.
- ATP + D Glucose <-> ADP + H + D glucose 6 phosphate in the cytosol_0. ATP D glucose 6 phosphotransferase, encoded by RefSeq.717962.3.FP929038.CDS.198733.199680.fwd or (fig|717962.3.peg.1871).
- D glucose 6 phosphate <-> beta D Glucose 6 phosphate in the cytosol_0. alpha D Glucose 6 phosphate ketol isomerase, encoded by RefSeq.717962.3.FP929038.CDS.1280740.1282089.fwd or (fig|717962.3.peg.1166) or RefSeq.717962.3.FP929038.CDS.1377903.1379165.fwd or (fig|717962.3.peg.1083).
- ATP + beta D Glucose <-> ADP + H + beta D Glucose 6 phosphate in the cytosol_0. ATP beta D glucose 6 phosphotransferase, encoded by RefSeq.717962.3.FP929038.CDS.198733.199680.fwd or (fig|717962.3.peg.1871).
- D Glucose + D glucose 6 phosphate -> H2O + Trehalose 6 phosphate in the cytosol_0. alpha alpha Trehalose 6 phosphate phosphoglucohydrolase, encoded by unknown gene.
- UDP + Trehalose 6 phosphate -> UDP glucose + D glucose 6 phosphate in the cytosol_0. UDP glucose D glucose 6 phosphate 1 alpha D glucosyltransferase, encoded by unknown gene.
- H2O + 2 NAD + UDP glucose <-> 2 NADH + 3 H + UDPglucuronate in the cytosol_0. UDP glucose NAD 6 oxidoreductase, encoded by fig|717962.3.peg.251.
- UDPglucuronate <-> UDPgalacturonate in the cytosol_0. UDP glucuronate 4 epimerase, encoded by RefSeq_._717962_._3_._FP929038_._CDS_._1197692_._1198171_._fwd.
- UDP glucose <-> UDP galactose in the cytosol_0. UDP glucose 4 epimerase, encoded by (fig|717962.3.peg.23) or (fig|717962.3.peg.2150) or RefSeq.717962.3.FP929038.CDS.2282711.2282908.rev.
- UDP galactose <-> UDP D galacto 1 4 furanose in the cytosol_0. UDP D galactopyranose furanomutase, encoded by RefSeq.717962.3.FP929038.CDS.501495.502613.rev or (fig|717962.3.peg.290).
- UTP + D Galactose 1 phosphate <-> PPi + UDP galactose in the cytosol_0. UTP alpha D galactose 1 phosphate uridylyltransferase, encoded by (fig|717962.3.peg.2148) or (fig|717962.3.peg.2149).
- D glucose 6 phosphate -> Glucose 1 phosphate in the cytosol_0. alpha D Glucose 1 phosphate 1 6 phosphomutase, encoded by unknown gene.
- ATP + Glucose 1 phosphate <-> PPi + ADPglucose in the cytosol_0. ATP alpha D glucose 1 phosphate adenylyltransferase, encoded by ((fig|717962.3.peg.1378) or (fig|717962.3.peg.1377)) and unknown gene.
- ADPglucose + glycogenn 1 <-> ADP + Glycogen in the cytosol_0. glycogen synthase ADPGlc, encoded by fig|717962.3.peg.943.